One subsystem of KBase model GCF_000017405.1, a genome-scale metabolic model of Brucella anthropi ATCC 49188: 10 reactions and 12 genes.
The model file names no subsystems; reactions are grouped by the subsystem or pathway that their identifiers have in BiGG, VMH, KEGG or MetaCyc, so a group may be only a fragment of its pathway.

reaction | equation | compartment | EC | gene rule | PMID
D-sorbitol-6-phosphate:NAD 2-oxidoreductase | NAD + Sorbitol 6-phosphate <-> NADH + H+ + D-fructose-6-phosphate | cytosol | 1.1.1.140 | OANT_RS21235 | -
D-Fructose 1-phosphate D-glyceraldehyde-3-phosphate-lyase | D-fructose-1-phosphate <-> Glycerone-phosphate + D-Glyceraldehyde | cytosol | 4.1.2.13 | OANT_RS15055 | -
L-Rhamnulose-1-phosphate lactaldehyde-lyase | L-Rhamnulose 1-phosphate <-> Glycerone-phosphate + L-Lactaldehyde | cytosol | 4.1.2.19 | OANT_RS18455 | -
GDP-L-fucose:NADP+ 4-oxidoreductase (3,5-epimerizing) | NADP + GDP-L-fucose <-> NADPH + H+ + GDP-4-dehydro-D-rhamnose | cytosol | 1.1.1.271 | OANT_RS17450 | -
D-Glucitol:NAD+ 2-oxidoreductase | NAD + Sorbitol <-> NADH + H+ + D-Fructose | cytosol | 1.1.1.124, 1.1.1.138, 1.1.1.14 | OANT_RS19865 and OANT_RS19870 and OANT_RS20130 | -
D-Mannitol:NAD+ 2-oxidoreductase | NAD + D-Mannitol <-> NADH + H+ + D-Fructose | cytosol | 1.1.1.11, 1.1.1.124, 1.1.1.138 | OANT_RS19860 | -
L-Rhamnose ketol-isomerase | L-Rhamnose <-> L-Rhamnulose | cytosol | 5.3.1.14 | OANT_RS18460 | -
D-Mannose 6-phosphate 1,6-phosphomutase | D-mannose-6-phosphate <-> D-Mannose1-phosphate | cytosol | 5.4.2.8 | OANT_RS14090 | -
GDP:D-mannose-1-phosphate guanylyltransferase | GDP + D-Mannose1-phosphate <-> Phosphate + GDP-mannose | cytosol | 2.7.7.22 | OANT_RS14085 | -
GDP-mannose 4,6-hydro-lyase (GDP-4-dehydro-6-deoxy-D-mannose-forming) | GDP-mannose -> H2O + GDP-4-dehydro-D-rhamnose | cytosol | 4.2.1.47 | OANT_RS17455 | -

Genes: OANT_RS17455, OANT_RS21235, OANT_RS15055, OANT_RS14085, OANT_RS17450, OANT_RS19865, OANT_RS19870, OANT_RS20130, OANT_RS19860, OANT_RS18460, OANT_RS18455, OANT_RS14090

Subsystem: Fructose and mannose metabolism